One subsystem of Model Exported from COBRA Toolbox (Apolinario8/UC_projeto), a genome-scale metabolic model of an organism or community that the file does not name: 5 reactions and 5 genes.
The model file names no subsystems; reactions are grouped by the subsystem or pathway that their identifiers have in BiGG, VMH, KEGG or MetaCyc, so a group may be only a fragment of its pathway.

1. UDP-L-arabinose 4-epimerase, EC 5.1.3.5
   UDP-D-xylose <=> UDP-L-arabinose  (cytoplasm)
   Genes: COBRAProtein81 [maker_Scaffold_332-augustus-gene-0.52]

2. UDP-L-arabinose degradation
   H2O + UDP-L-arabinose => L-Arabinose + H+ + UDP  (cytoplasm)
   Genes: COBRAProtein82 [GL433836.1.246]

3. ATP:L-arabinose 1-phosphotransferase, EC 2.7.1.46
   L-Arabinose + ATP => ADP + beta-L-Arabinose 1-phosphate + H+  (cytoplasm)
   Genes: COBRAProtein76 [maker_Scaffold_105-snap-gene-0.226]

4. UTP:UTP-monosaccharide-1-phosphate uridylyltransferase, EC 2.7.7.37
   beta-L-Arabinose 1-phosphate + H+ + UDP => Phosphate + UDP-L-arabinose  (cytoplasm)
   Genes: COBRAProtein85 [maker_Scaffold_657-augustus-gene-0.66]

5. UDP-D-galactose:NAD+ 6-oxidoreductase, EC 1.1.1.-
   H2O + 2 Nicotinamide adenine dinucleotide + UDP-galactose => 3 H+ + 2 Nicotinamide adenine dinucleotide - reduced + UDP-D-galacturonate  (cytoplasm)
   Genes: COBRAProtein84 [maker_Scaffold_944-augustus-gene-0.60]

Genes: COBRAProtein76, COBRAProtein81, COBRAProtein82, COBRAProtein84, COBRAProtein85

Subsystem: Amino sugar and nucleotide sugar metabolism